A KEGG organism pathway
Organism: Burkholderiales bacterium GJ-E10 (Prokaryotes > Bacteria > Betaproteobacteria > unclassified Burkholderiales)
The steps and any description are KEGG's general ones. This genome's genes are matched to them by orthology.
Only part of this genome's gene assignments is listed here.

Genes:
* E1O_21560: ubiquinol-cytochrome c reductase iron-sulfur subunit [K00411; EC 7.1.1.8]
* E1O_09670: arginase [K01476; EC 3.5.3.1]

The pathway described above: Efferocytosis - Burkholderiales bacterium GJ-E10
KEGG pathway bbag04148
Class: Cellular Processes > Transport and catabolism
